One subsystem of SRR9206453.asm1 (Gibbons-Lab/2021_microbiome_course_data), a genome-scale metabolic model of an organism or community that the file does not name: 5 reactions and 4 genes.
The model file names no subsystems; reactions are grouped by the subsystem or pathway that their identifiers have in BiGG, VMH, KEGG or MetaCyc, so a group may be only a fragment of its pathway.

1. Allantoinase, EC 3.5.2.5
   Allantoin + H2O => Allantoate + H+  (cytosol)
   Genes: k141_0_12
   Rhea 30819, 30820; MetaNetX MNXR95769

2. Glutamate dehydrogenase (NAD), EC 1.4.1.2, 1.4.1.3, 1.4.1.4
   L-Glutamate + H2O + Nicotinamide adenine dinucleotide <=> 2-Oxoglutarate + 2 H+ + Nicotinamide adenine dinucleotide - reduced + Ammonia  (cytosol)
   Genes: k141_23_1
   Rhea 15133, 15134; KEGG R00243; MetaNetX MNXR100085

3. Glycine cleavage system, cytosol, EC 1.4.4.2, 1.8.1.4, 2.1.2.10
   CO2 + 5,10-Methylenetetrahydrofolate + Nicotinamide adenine dinucleotide - reduced + Ammonium => Glycine + Nicotinamide adenine dinucleotide + 5,6,7,8-Tetrahydrofolate  (cytosol)
   Genes: k141_0_175
   Rhea 27758, 27759; KEGG R01221; MetaNetX MNXR100330

4. NADH:flavorubredoxin oxidoreductase, EC 1.7.1.14
   H+ + Nicotinamide adenine dinucleotide - reduced + 2 Nitric oxide => H2O + Nitrous oxide + Nicotinamide adenine dinucleotide  (cytosol)
   Genes: k141_58_51
   Rhea 29607, 29608; KEGG R02492; MetaNetX MNXR101954

5. Ureidoglycolate hydrolase, EC 3.5.1.116, 3.5.3.19
   H2O + 2 H+ + (-)-Ureidoglycolate => CO2 + Glyoxylate + 2 Ammonium  (cytosol)
   Rhea 19809, 19810; KEGG R00469; MetaNetX MNXR105091

Subsystem: Nitrogen metabolism